AGORA2 Campylobacter jejuni subsp jejuni 260 94: Urea cycle
Organism: Campylobacter jejuni subsp jejuni 260 94
7 reactions and 9 genes.

reaction | equation | compartment | EC | gene rule | PMID
ACODAr: Acetylornithine deacetylase, reversible | N(2)-acetyl-L-ornithine + H2O ⇌ Acetate + Ornithine | cytosol | 3.5.1.14, 3.5.1.16 | WP_002854067.1 | -
GLYAMDTRc: Glycine Amidinotransferase, Cytosolic | L-arginine + Glycine ⇌ guanidinoacetic acid + Ornithine | cytosol | 2.1.4.1 | CJJ26094_RS05465 or WP_002854543.1 | -
OCBT: ornithine carbamoyltransferase | Carbamoyl phosphate + Ornithine ⇌ L-citrulline + H+ + phosphate | cytosol | 2.1.3.3 | WP_002854006.1 or CJJ26094_RS06510 | -
ORNDC: Ornithine Decarboxylase | H+ + Ornithine → CO2 + Putrescine | cytosol | 4.1.1.17 | WP_002854538.1 or CJJ26094_RS05610 | -
SPMS: Spermidine Synthase | S-Adenosylmethioninamine + Putrescine → 5-Methylthioadenosine + H+ + Spermidine | cytosol | 2.5.1.16 | - | -
AGPR: N-acetyl-g-glutamyl-phosphate reductase | 2-acetamido-5-oxopentanoate + NADP+ + phosphate ⇌ N-acetyl-L-gamma-glutamyl phosphate(3-) + H+ + NADPH | cytosol | 1.2.1.38 | CJJ26094_RS05205 or WP_002854347.1 | -
G5SADs: L-Glutamate 5-Semialdehyde Dehydratase (Spontaneous) | L-Glutamate 5-semialdehyde → 1-Pyrroline-5-carboxylate + H2O + H+ | cytosol | - | - | -